De Novo Triacylglycerol Biosynthesis TG(i-22:0/15:0/i-17:0) (SMP0111549, PW112592)

Organism: Bos taurus
Category: Metabolic

Reactions
1. NADH + Dihydroxyacetone phosphate + Hydrogen Ion => NAD + Glycerol 3-phosphate; enzyme: Glycerol-3-phosphate dehydrogenase [NAD(+)], cytoplasmic (GPD1)
2. Isodocosanoyl-CoA + Glycerol 3-phosphate => Coenzyme A + LPA(i-22:0/0:0); enzyme: Dihydroxyacetone phosphate acyltransferase (GNPAT)
3. Transport: LPA(i-22:0/0:0) [Mitochondrial Outer Membrane] => LPA(i-22:0/0:0) [Endoplasmic Reticulum Membrane]
4. LPA(i-22:0/0:0) + Pentadecanoyl-CoA => Coenzyme A + PA(i-22:0/15:0); enzyme: 1-acyl-sn-glycerol-3-phosphate acyltransferase alpha (AGPAT1)
5. Water + PA(i-22:0/15:0) => DG(i-22:0/15:0/0:0) + Phosphate; enzyme: Lipin 1 (LPIN1)
6. DG(i-22:0/15:0/0:0) + Isoheptadecanoyl-CoA => Coenzyme A + TG(i-22:0/15:0/i-17:0); enzyme: Diacylglycerol O-acyltransferase 1 (DGAT1)

Linked pathways
Glycolysis via Dihydroxyacetone phosphate

Proteins
Glycerol-3-phosphate dehydrogenase [NAD(+)], cytoplasmic (GPD1, Q5EA88); Dihydroxyacetone phosphate acyltransferase (GNPAT, A4IF87); Lipin 1 (LPIN1, E1BPE8); Diacylglycerol O-acyltransferase 1 (DGAT1, Q8MK44); 1-acyl-sn-glycerol-3-phosphate acyltransferase alpha (AGPAT1, Q95JH2)

Metabolites
Coenzyme A; DG(i-22:0/15:0/0:0); Dihydroxyacetone phosphate; Glycerol 3-phosphate; Hydrogen Ion; Isodocosanoyl-CoA; Isoheptadecanoyl-CoA; LPA(i-22:0/0:0); NAD; NADH; PA(i-22:0/15:0); Pentadecanoyl-CoA; Phosphate; TG(i-22:0/15:0/i-17:0); Water

Description
A triglyceride (TG, triacylglycerol, TAG, or triacylglyceride) is an ester derived from glycerol and three fatty acids. Triglycerides are the main constituents of body fat in humans and other animals, as well as vegetable fat. They are also present in the blood to enable the bidirectional transference of adipose fat and blood glucose from the liver, and are a major component of human skin oils (Wikipedia). De novo biosynthesis of triglycerides is also known as the phosphatidic acid pathway, and it is mainly associated with the liver and adipose tissue. All membrane-localized enzymes are coloured dark green in the image. First, dihydroxyacetone phosphate (or glycerone phosphate) from glycolysis is used by the cytosolic enzyme glycerol-3-phosphate dehydrogenase [NAD(+)] to synthesize sn-glycerol 3-phosphate. Second, the mitochondrial outer membrane enzyme glycerol-3-phosphate acyltransferase esterifies an acyl-group to the sn-1 position of sn-glycerol 3-phosphate to form 1-acyl-sn-glycerol 3-phosphate (lysophosphatidic acid or LPA). The next three steps are localized to the endoplasmic reticulum membrane. The enzyme 1-acyl-sn-glycerol-3-phosphate acyltransferase converts LPA into phosphatidic acid (1,2-diacyl-sn-glycerol 3-phosphate) by esterifying an acyl-group to the sn-2 position of the glycerol backbone. Next, magnesium-dependent phosphatidate phosphatase catalyzes the conversion of phosphatidic acid into diacylglycerol. Last, the enzyme diacylglycerol O-acyltransferase synthesizes triacylglycerol from diacylglycerol and a fatty acyl-CoA.